Glutathione metabolism - Enterobacter sp. T2
KEGG pathway enz00480
Organism: Enterobacter sp. T2 (Prokaryotes > Bacteria > Enterobacteria > Enterobacter)
Derived from the reference map by orthology, which does not show that the pathway is active here.
Only part of this genome's gene assignments is listed here.
Class: Metabolism > Metabolism of other amino acids

Glutathione biosynthesis, glutamate => glutathione (module M00118, complete in this genome)
1. L-Glutamate => gamma-L-Glutamyl-L-cysteine. ATP + L-Glutamate + L-Cysteine <=> ADP + Orthophosphate + gamma-L-Glutamyl-L-cysteine (R00894, EC 6.3.2.2). Catalysed by glutamate---cysteine ligase: gshA (G0034_17825); glutamate---cysteine ligase / carboxylate-amine ligase: G0034_05540.
2. gamma-L-Glutamyl-L-cysteine => Glutathione. ATP + gamma-L-Glutamyl-L-cysteine + Glycine <=> ADP + Orthophosphate + Glutathione (R00497, EC 6.3.2.3). Catalysed by glutathione synthase: gshB (G0034_18980).

Further reactions
5-Oxoproline => L-Glutamate. ATP + 5-Oxoproline + 2 H2O <=> ADP + Orthophosphate + L-Glutamate (R00251, EC 3.5.2.9). Catalysed by 5-oxoprolinase (ATP-hydrolysing) subunit A: pxpA (G0034_06360); 5-oxoprolinase (ATP-hydrolysing) subunit B: pxpB (G0034_06350); 5-oxoprolinase (ATP-hydrolysing) subunit C: G0034_06355.
NADPH + Glutathione disulfide => NADP+ + Glutathione. 2 Glutathione + NADP+ <=> Glutathione disulfide + NADPH + H+ (R00115, EC 1.8.1.7). Catalysed by glutathione reductase (NADPH): gorA (G0034_21845).
Glutathione => Glutathione disulfide. Hydrogen peroxide + 2 Glutathione <=> Glutathione disulfide + 2 H2O (R00274, EC 1.11.1.9). Catalysed by glutathione peroxidase: G0034_09010, G0034_10595.
Glutathione => Cys-Gly + L-Glutamate. Glutathione + H2O <=> Cys-Gly + L-Glutamate (R00494, EC 3.4.19.13). Catalysed by gamma-glutamyltranspeptidase / glutathione hydrolase: ggt (G0034_01340), G0034_04375.
Cys-Gly => Glycine + L-Cysteine. Cys-Gly + H2O <=> L-Cysteine + Glycine (R00899, EC 3.4.11.1, 3.4.11.2, 3.4.11.23, 3.4.13.-). Catalysed by leucyl aminopeptidase: G0034_16875, pepA (G0034_20400); aminopeptidase N: pepN (G0034_07570); dipeptidase D: pepD (G0034_04445); PepB aminopeptidase: pepB (G0034_17155).
Glutathione + L-Amino acid => (5-L-Glutamyl)-L-amino acid + Cys-Gly. Glutathione + L-Amino acid <=> Cys-Gly + (5-L-Glutamyl)-L-amino acid (R01262, EC 2.3.2.2). Catalysed by gamma-glutamyltranspeptidase / glutathione hydrolase: ggt, G0034_04375.
Spermidine + Glutathione => Glutathionylspermidine. ATP + Glutathione + Spermidine <=> ADP + Orthophosphate + Glutathionylspermidine (R01917, EC 6.3.1.8). Catalysed by glutathionylspermidine amidase/synthetase: gss (G0034_19165).
Glutathionylspermidine => Spermidine + Glutathione. Glutathionylspermidine + H2O <=> Glutathione + Spermidine (R01918, EC 3.5.1.78). Catalysed by glutathionylspermidine amidase/synthetase: gss.
RX + Glutathione => R-S-Glutathione. RX + Glutathione <=> Halide + R-S-Glutathione (R03522, EC 2.5.1.18). Catalysed by glutathione S-transferase: G0034_01490, gstA (G0034_05645), G0034_07020, gstA (G0034_09475), yfcF (G0034_16185).
R-S-Glutathione => R-S-Cysteinylglycine + L-Glutamate. R-S-Glutathione + H2O <=> R-S-Cysteinylglycine + L-Glutamate (R03916, EC 2.3.2.2). Catalysed by gamma-glutamyltranspeptidase / glutathione hydrolase: ggt, G0034_04375.
R-S-Cysteinylglycine => S-Substituted L-cysteine + Glycine. R-S-Cysteinylglycine + H2O <=> S-Substituted L-cysteine + Glycine (R04951, EC 3.4.11.1, 3.4.11.2, 3.4.11.23, 3.4.13.-). Catalysed by leucyl aminopeptidase: G0034_16875, pepA; aminopeptidase N: pepN; dipeptidase D: pepD; PepB aminopeptidase: pepB.
Glutathione <=> Cys-Gly + 5-Oxoproline (R11861, EC 4.3.2.7). Catalysed by glutathione-specific gamma-glutamylcyclotransferase: G0034_12900.
NADP+ => NADPH. Isocitrate + NADP+ <=> 2-Oxoglutarate + CO2 + NADPH + H+ (R00267, EC 1.1.1.42). Catalysed by isocitrate dehydrogenase: icd (G0034_08615).
NADP+ => NADPH. 6-Phospho-D-gluconate + NADP+ <=> D-Ribulose 5-phosphate + CO2 + NADPH + H+ (R01528, EC 1.1.1.44). Catalysed by 6-phosphogluconate dehydrogenase: gndA (G0034_15170).
NADP+ => NADPH. beta-D-Glucose 6-phosphate + NADP+ <=> D-Glucono-1,5-lactone 6-phosphate + NADPH + H+ (R02736, EC 1.1.1.363, 1.1.1.49). Catalysed by glucose-6-phosphate 1-dehydrogenase: zwf (G0034_13560).
L-Ornithine => Putrescine. L-Ornithine <=> Putrescine + CO2 (R00670, EC 4.1.1.17). Catalysed by ornithine decarboxylase: speF (G0034_06295).
Putrescine => Spermidine. S-Adenosylmethioninamine + Putrescine <=> 5'-Methylthioadenosine + Spermidine (R01920, EC 2.5.1.16). Catalysed by spermidine synthase: speE (G0034_03850).
Cadaverine => Aminopropylcadaverine. S-Adenosylmethioninamine + Cadaverine <=> 5'-Methylthioadenosine + Aminopropylcadaverine (R08359, EC 2.5.1.16). Catalysed by spermidine synthase: speE.

Modules complete in this genome
Glutathione biosynthesis, glutamate => glutathione (M00118)
